One subsystem of Phycisphaera-mikurensis (paromita98/RECONSTRUCTION-OF-GENOME-SCALE-METABOLIC-MODEL), a genome-scale metabolic model of Phycisphaera mikurensis: 4 reactions and 1 gene.

- ATP + L-Aspartate ⇌ ADP + 4-Phospho-L-aspartate in the cytosol. ATP:L-aspartate 4-phosphotransferase (EC 2.7.2.4), no gene assigned.
- Phosphate + NADP + L-Aspartate4-semialdehyde ⇌ H+ + NADPH + 4-Phospho-L-aspartate in the cytosol. L-Aspartate-4-semialdehyde:NADP+ oxidoreductase (phosphorylating) (EC 1.2.1.11), encoded by NC_017080_1_427181_426087.
- H+ + NADH + L-Aspartate4-semialdehyde → NAD + L-Homoserine in the cytosol. L-Homoserine:NAD+ oxidoreductase (EC 1.1.1.3), no gene assigned.
- H+ + NADPH + L-Aspartate4-semialdehyde → NADP + L-Homoserine in the cytosol. L-Homoserine:NADP+ oxidoreductase (EC 1.1.1.3), no gene assigned.

Subsystem: L-homoserine biosynthesis